Cysteine and methionine metabolism in Carnobacterium maltaromaticum LMA28
Subsystem of KBase model GCF_000317975.2, a genome-scale metabolic model of Carnobacterium maltaromaticum LMA28. It holds 14 reactions and 14 genes.
The model file names no subsystems; reactions are grouped by the subsystem or pathway that their identifiers have in BiGG, VMH, KEGG or MetaCyc, so a group may be only a fragment of its pathway.

1. acetyl-CoA:L-serine O-acetyltransferase (rxn00423_c0), EC 2.3.1.30
   Acetyl-CoA + L-Serine -> CoA + O-Acetyl-L-serine  (cytosol)
   Genes: BN424_RS16430
   KEGG R00586

2. O3-acetyl-L-serine:hydrogen-sulfide 2-amino-2-carboxyethyltransferase (rxn00649_c0), EC 2.5.1.47, 2.5.1.65
   H2S + O-Acetyl-L-serine -> Acetate + L-Cysteine  (cytosol)
   Genes: BN424_RS02185
   KEGG R00897

3. L-Cysteine hydrogen-sulfide-lyase (deaminating; pyruvate-forming) (rxn00566_c0), EC 4.1.99.1, 4.4.1.1, 4.4.1.28
   H2O + L-Cysteine -> NH3 + Pyruvate + H+ + H2S  (cytosol)
   Genes: (BN424_RS05040 and BN424_RS00265) or BN424_RS04755
   KEGG R00782

4. O4-succinyl-L-homoserine:hydrogen sulfide S-(3-amino-3-carboxypropyl)transferase (rxn05957_c0), EC 2.5.1.-, 2.5.1.48
   H2S + O-Succinyl-L-homoserine -> Succinate + Homocysteine  (cytosol)
   Genes: BN424_RS02305
   KEGG R01288

5. 5-Methyltetrahydropteroyltri-L-glutamate:L-homocysteine S-methyltransferase (rxn03052_c0), EC 2.1.1.14
   Homocysteine + 5-Methyltetrahydropteroyltri-L-glutamate <-> L-Methionine + Tetrahydropteroyltri-L-glutamate  (cytosol)
   Genes: BN424_RS05060
   KEGG R04405

6. ATP:L-methionine S-adenosyltransferase (rxn00126_c0), EC 2.5.1.6
   H2O + ATP + L-Methionine -> Phosphate + PPi + S-Adenosyl-L-methionine + H+  (cytosol)
   Genes: BN424_RS04895
   KEGG R00177

7. S-Adenosyl-L-methionine:DNA (cytosine-5-)-methyltransferase (rxn06799_c0), EC 2.1.1.37
   S-Adenosyl-L-methionine + DNA cytosine -> S-Adenosyl-homocysteine + H+ + DNA 5-methylcytosine  (cytosol)
   Genes: BN424_RS00260
   KEGG R04858

8. S-Adenosyl-L-homocysteine homocysteinylribohydrolase (rxn00143_c0), EC 3.2.2.9
   H2O + S-Adenosyl-homocysteine <-> Adenine + S-Ribosylhomocysteine  (cytosol)
   Genes: BN424_RS05665
   KEGG R00194

9. Methylthioadenosine methylthioribohydrolase (rxn01021_c0), EC 3.2.2.16, 3.2.2.9
   H2O + 5-Methylthioadenosine <-> Adenine + 5-Methylthio-D-ribose  (cytosol)
   Genes: BN424_RS05665
   KEGG R01401

10. L-methionine:oxidized-thioredoxin S-oxidoreductase (rxn06077_c0), EC 1.8.4.13, 1.8.4.14
   H2O + L-Methionine + trdox <-> L-Methionine S-oxide + trdrd  (cytosol)
   Genes: BN424_RS01035 and BN424_RS07420 and BN424_RS00600
   KEGG R02025

11. O-acetyl-L-homoserine acetate-lyase (L-homocysteine forming) (rxn06078_c0)
   H2S2O3 + O-Acetyl-L-homoserine + trdrd -> Acetate + H+ + Sulfite + Homocysteine + trdox  (cytosol)
   Genes: BN424_RS02305
   KEGG R02026

12. 5-Methyltetrahydrofolate:L-homocysteine S-methyltransferase (rxn00693_c0), EC 2.1.1.13
   Homocysteine + 5-Methyltetrahydrofolate -> L-Methionine + Tetrahydrofolate  (cytosol)
   KEGG R00946

13. O-acetyl-L-homoserine:hydrogen sulfide S-(3-amino-3-carboxypropyl)transferase (rxn00952_c0), EC 2.5.1.49, 4.2.99.10
   H2S + O-Acetyl-L-homoserine -> Acetate + Homocysteine  (cytosol)
   Genes: BN424_RS02305
   KEGG R01287

14. Succinyl-CoA:L-homoserine O-succinyltransferase (rxn01304_c0), EC 2.3.1.46
   Succinyl-CoA + L-Homoserine -> CoA + O-Succinyl-L-homoserine  (cytosol)
   Genes: BN424_RS02300
   KEGG R01777